One subsystem of AGORA2 Yersinia enterocolitica FORC 002, a genome-scale metabolic model of Yersinia enterocolitica FORC 002, version 2.01: 3 reactions and 3 genes.

1. NG,NG-Dimethyl-L-arginine dimethylamidohydrolase, EC 3.5.3.18
   NG,NG-Dimethyl-L-arginine + H2O ⇌ L-citrulline + Dimethylamine  (cytosol)
   Genes: Yersinia_enterocolitica_FORC_002__.RAST.CDS.2173

2. NADPH protein-disulfide oxidoreductase
   NADP+ + Protein dithiol ⇌ H+ + NADPH + Protein disulfide  (cytosol)
   Genes: Yersinia_enterocolitica_FORC_002__.RAST.CDS.387

3. Peptide-methionine thioredoxin-disulfide S-oxidoreductase
   H2O + Peptide-L-methionine + Oxidized thioredoxin ⇌ Peptide-L-methionine (R)-S-oxide + Reduced thioredoxin  (cytosol)
   Genes: Yersinia_enterocolitica_FORC_002__.RAST.CDS.2345

Subsystem: Others